One subsystem of iEZ481_Glucose-MOPS (JuBiotech/Supplement_to_Heinzel_et_al._MaxEnt_2024), a genome-scale metabolic model of an organism or community that the file does not name: 79 reactions and 78 genes.

- pep [cytoplasm] + glc-D [extracellular] → g6p [cytoplasm] + pyr [cytoplasm]. GLC_t_PEP, encoded by GLC_in_PEP.
- co2 [cytoplasm] → co2 [extracellular]. CO2_d, encoded by CO2t.
- o2 [extracellular] → o2 [cytoplasm]. O2_d, encoded by O2_diffusion.
- h2o [extracellular] ⇌ h2o [cytoplasm]. H2O_d, no gene assigned.
- so3 [extracellular] ⇌ so3 [cytoplasm]. so3_d, encoded by SLF_diffusion.
- h [extracellular] + nh3 [extracellular] → h [cytoplasm] + nh3 [cytoplasm]. NH3_t_H, encoded by NH3_t_H. Closed in the default model.
- h [extracellular] + pi [extracellular] ⇌ h [cytoplasm] + pi [cytoplasm]. PI_t_H, encoded by Phosphate_H.
- h [extracellular] + glu-L [extracellular] → h [cytoplasm] + glu-L [cytoplasm]. GLU_t_H, encoded by GLU_H. Closed in the default model.
- h [extracellular] + cit [extracellular] ⇌ h [cytoplasm] + cit [cytoplasm]. CIT_t_H, encoded by CIT_H.
- atp [cytoplasm] + h2o [cytoplasm] + tyr-L [extracellular] → h [cytoplasm] + adp [cytoplasm] + pi [cytoplasm] + tyr-L [cytoplasm]. TYR_t_ATP, encoded by aroP2_ATP.
- tyr-L [extracellular] ⇌ tyr-L [cytoplasm]. TYR_d, encoded by TYR_diffusion.
- atp [cytoplasm] + h2o [cytoplasm] + trp-L [extracellular] ⇌ h [cytoplasm] + adp [cytoplasm] + pi [cytoplasm] + trp-L [cytoplasm]. TRP_t_ATP, encoded by aroP1_ATP.
- h [cytoplasm] + arg-L [cytoplasm] ⇌ h [extracellular] + arg-L [extracellular]. ARG_t_H, encoded by ARG_H.
- urea [extracellular] → urea [cytoplasm]. Urease (EC 3.5.1.5), encoded by UREA_diffusion. Closed in the default model.
- no3 [extracellular] ⇌ no3 [cytoplasm]. NO3_d, encoded by NO3_diffusion.
- phe-L [extracellular] ⇌ phe-L [cytoplasm]. PHE_d, encoded by PHE_diffusion.
- ile-L [extracellular] ⇌ ile-L [cytoplasm]. ILE_d, encoded by ILE_diffusion.
- nh3 [extracellular] ⇌ nh3 [cytoplasm]. NH3_d, encoded by NH3_diffusion.
- pep [cytoplasm] + fru [extracellular] → f6p [cytoplasm] + pyr [cytoplasm]. FRU_t_PEP, encoded by FRU_in_PEP.
- pep [cytoplasm] + man [extracellular] → pyr [cytoplasm] + man6p [cytoplasm]. MAN_t_PEP, encoded by MAN_in_PEP.
- pep [cytoplasm] + sucr [extracellular] → pyr [cytoplasm] + suc6p [cytoplasm]. SUCR_t_PEP, encoded by SUC_in_PEP.
- pep [cytoplasm] + tre [extracellular] → pyr [cytoplasm] + tre6p [cytoplasm]. TRE_t_PEP, encoded by TRE_in_PEP.
- atp [cytoplasm] + pi [extracellular] → adp [cytoplasm] + 2 pi [cytoplasm]. PI_t_ATP, encoded by pstB_ATP. Closed in the default model.
- atp [cytoplasm] + h2o [cytoplasm] + glu-L [extracellular] → h [cytoplasm] + adp [cytoplasm] + pi [cytoplasm] + glu-L [cytoplasm]. GLU_t_ATP, encoded by GLU_ATP.
- atp [cytoplasm] + h2o [cytoplasm] + rib-D [extracellular] → h [cytoplasm] + adp [cytoplasm] + pi [cytoplasm] + rib-D [cytoplasm]. RIB_t_ATP, encoded by RIB_ATP.
- atp [cytoplasm] + h2o [cytoplasm] + xyl-D [extracellular] → h [cytoplasm] + adp [cytoplasm] + pi [cytoplasm] + xyl-D [cytoplasm]. XYL_t_ATP, encoded by XYL_ATP.
- atp [cytoplasm] + ura [extracellular] → adp [cytoplasm] + pi [cytoplasm] + ura [cytoplasm]. URA_t_ATP, encoded by URA_ATP.
- atp [cytoplasm] + h2o [cytoplasm] + nh3 [extracellular] → h [cytoplasm] + adp [cytoplasm] + pi [cytoplasm] + nh3 [cytoplasm]. NH3_t_ATP, encoded by amt_ATP.
- atp [cytoplasm] + h2o [cytoplasm] + so3 [extracellular] → h [cytoplasm] + adp [cytoplasm] + pi [cytoplasm] + so3 [cytoplasm]. so3_t_ATP, encoded by SLF_ATP.
- atp [cytoplasm] + h2o [cytoplasm] + glc-D [extracellular] → h [cytoplasm] + glc-D [cytoplasm] + adp [cytoplasm] + pi [cytoplasm]. GLC_t_ATP, encoded by GLC_in.
- atp [cytoplasm] + h2o [cytoplasm] + phe-L [extracellular] → h [cytoplasm] + adp [cytoplasm] + pi [cytoplasm] + phe-L [cytoplasm]. PHE_t_ATP, encoded by aroP3_ATP.
- atp [cytoplasm] + h2o [cytoplasm] + ile-L [extracellular] → h [cytoplasm] + adp [cytoplasm] + pi [cytoplasm] + ile-L [cytoplasm]. ILE_t_ATP, encoded by ILE_ATP.
- atp [cytoplasm] + h2o [cytoplasm] + orn [extracellular] ⇌ h [cytoplasm] + adp [cytoplasm] + pi [cytoplasm] + orn [cytoplasm]. ORN_t_ATP, encoded by ORN_ATP.
- atp [cytoplasm] + h2o [cytoplasm] + urea [extracellular] → h [cytoplasm] + adp [cytoplasm] + pi [cytoplasm] + urea [cytoplasm]. UREA_t_ATP, encoded by UREA_ATP.
- h [extracellular] + no3 [extracellular] → h [cytoplasm] + no3 [cytoplasm]. NO3_t_H, encoded by NO3_H. Closed in the default model.
- h [extracellular] + glcn [extracellular] → h [cytoplasm] + glcn [cytoplasm]. GLCN_t_H, encoded by GLUC_H.
- h [extracellular] + 4abut [extracellular] → h [cytoplasm] + 4abut [cytoplasm]. GABA_t_H, encoded by GABA_H.
- h [extracellular] + urea [extracellular] → h [cytoplasm] + urea [cytoplasm]. UREA_t_H, encoded by UREA_H. Closed in the default model.
- h [extracellular] + ac [extracellular] → h [cytoplasm] + ac [cytoplasm]. AC_t_H, encoded by AC_H. Closed in the default model.
- ncam [extracellular] → ncam [cytoplasm]. NCAM_d, encoded by NAM_in.
- no2 [extracellular] → no2 [cytoplasm]. NO2_d, encoded by Nitrite_in.
- pant-R [extracellular] → pant-R [cytoplasm]. PANT-R_d, encoded by PANT_in.
- btn [extracellular] → btn [cytoplasm]. BTN_d, encoded by BIOTIN_in.
- glyc [extracellular] ⇌ glyc [cytoplasm]. GLYC_d, encoded by GL_in_out.
- etoh [extracellular] ⇌ etoh [cytoplasm]. ETOH_d, encoded by ETH_in_out.
- h [extracellular] + lac-L [extracellular] → h [cytoplasm] + lac-L [cytoplasm]. LAC-L t H, encoded by LLAC_in_out. Closed in the default model.
- h [extracellular] + ppa [extracellular] ⇌ h [cytoplasm] + ppa [cytoplasm]. PPA_t_H, encoded by Propionate_in_out.
- h [extracellular] + for [extracellular] ⇌ h [cytoplasm] + for [cytoplasm]. FOR_t_H, encoded by Formate_in_out.
- h [extracellular] + lac-D [extracellular] ⇌ h [cytoplasm] + lac-D [cytoplasm]. LAC-D t H, encoded by LAC_in_out.
- pep [cytoplasm] + acgam [extracellular] → pyr [cytoplasm] + acgam6p [cytoplasm]. ACGAM_t_PEP, encoded by ACGAM_in.
- atp [cytoplasm] + h2o [cytoplasm] + fe2 [extracellular] → h [cytoplasm] + adp [cytoplasm] + pi [cytoplasm] + fe2 [cytoplasm]. FE2_t_ATP, encoded by FE2abc.
- 2 h [extracellular] + fum [extracellular] → 2 h [cytoplasm] + fum [cytoplasm]. FUM_t_H, encoded by FUMt2_2. Closed in the default model.
- 2 h [extracellular] + mal-L [extracellular] → 2 h [cytoplasm] + mal-L [cytoplasm]. MAL_t_H, encoded by MALt2_2. Closed in the default model.
- 2 h [extracellular] + suc [extracellular] → 2 h [cytoplasm] + suc [cytoplasm]. SUC_t_H, encoded by SUCCt2_2. Closed in the default model.
- pep [cytoplasm] + gam [extracellular] → pyr [cytoplasm] + gam6p [cytoplasm]. GAM_t_PEP, encoded by GAM_in. Closed in the default model.
- ara [extracellular] → ara [cytoplasm]. ARA_d, encoded by rbtT. Closed in the default model.
- thf → 10fthf in the cytoplasm. thfC_1, encoded by thfC_1. Closed in the default model.
- gln-L [extracellular] + na [cytoplasm] ⇌ gln-L [cytoplasm] + na [extracellular]. GLN_t_NA, encoded by GLN_S.
- na [extracellular] + ala-L [extracellular] ⇌ ala-L [cytoplasm] + na [cytoplasm]. ALA_t_NA, encoded by ALA_S.
- ala-L [cytoplasm] + lys-L [extracellular] → lys-L [cytoplasm] + ala-L [extracellular]. LYS_t_ALA, encoded by Lys_in1.
- 2 h [extracellular] + lys-L [cytoplasm] → 2 h [cytoplasm] + lys-L [extracellular]. LYS_t_H, encoded by LysE. Closed in the default model.
- val-L [cytoplasm] + lys-L [extracellular] → lys-L [cytoplasm] + val-L [extracellular]. LYS_t_VAL, encoded by Lys_in2.
- lys-L [cytoplasm] → lys-L [extracellular]. LYS_d, encoded by LysTd. Closed in the default model.
- leu-L [cytoplasm] + lys-L [extracellular] → lys-L [cytoplasm] + leu-L [extracellular]. LYS_t_LEU, encoded by Lys_in3.
- na [extracellular] + leu-L [extracellular] → leu-L [cytoplasm] + na [cytoplasm]. LEU_t_NA, encoded by LEU_S.
- leu-L [extracellular] ⇌ leu-L [cytoplasm]. LEU_d, encoded by LEU_in.
- na [extracellular] + pro-L [extracellular] ⇌ pro-L [cytoplasm] + na [cytoplasm]. PRO_t_NA, encoded by PRO_S.
- ser-L [cytoplasm] + na [cytoplasm] ⇌ na [extracellular] + ser-L [extracellular]. SER_t_NA, encoded by SER_S.
- na [extracellular] + val-L [extracellular] → val-L [cytoplasm] + na [cytoplasm]. VAL_t_NA, encoded by VAL_S.
- h [extracellular] + na [cytoplasm] → h [cytoplasm] + na [extracellular]. NA_t_H, encoded by Na-transporter. Closed in the default model.
- na [extracellular] + ile-L [extracellular] → ile-L [cytoplasm] + na [cytoplasm]. ILE_t_NA, encoded by ILE_S.
- thr-L [cytoplasm] + na [cytoplasm] → na [extracellular] + thr-L [extracellular]. THR_t_NA, encoded by THR_S.
- pi [extracellular] + na [extracellular] → pi [cytoplasm] + na [cytoplasm]. PI_t_NA, encoded by nptA_S. Closed in the default model.
- glu-L [extracellular] + na [extracellular] → glu-L [cytoplasm] + na [cytoplasm]. GLU_t_NA, encoded by GLU_S.
- thr-L [extracellular] ⇌ thr-L [cytoplasm]. THR_d, encoded by THR_diffusion.
- atp [cytoplasm] + h2o [cytoplasm] + thr-L [cytoplasm] → h [cytoplasm] + adp [cytoplasm] + pi [cytoplasm] + thr-L [extracellular]. THR_t_ATP, encoded by THR_ATP.
- val-L [extracellular] ⇌ val-L [cytoplasm]. VAL_d, encoded by VAL_in.
- atp [cytoplasm] + h2o [cytoplasm] + met-L [extracellular] → h [cytoplasm] + adp [cytoplasm] + pi [cytoplasm] + met-L [cytoplasm]. MET_t_ATP, encoded by MET_ATP.
- met-L [cytoplasm] ⇌ met-L [extracellular]. MET_d, encoded by Met_out.

Genes: GLC_in_PEP, CO2t, O2_diffusion, SLF_diffusion, NH3_t_H, Phosphate_H, GLU_H, GLN_S, ALA_S, VAL_S, LysE, CIT_H, LEU_S, aroP2_ATP, aroP1_ATP, PRO_S, ILE_S, MET_ATP, SER_S, ARG_H, UREA_diffusion, NO3_diffusion, THR_diffusion, PHE_diffusion, TYR_diffusion, ILE_diffusion, NH3_diffusion, FRU_in_PEP, MAN_in_PEP, SUC_in_PEP, TRE_in_PEP, pstB_ATP, GLU_ATP, RIB_ATP, XYL_ATP, URA_ATP, amt_ATP, SLF_ATP, GLC_in, THR_ATP, aroP3_ATP, ILE_ATP, ORN_ATP, UREA_ATP, NO3_H, GLUC_H, GABA_H, UREA_H, AC_H, Na-transporter, nptA_S, GLU_S, THR_S, NAM_in, Nitrite_in, Met_out, PANT_in, BIOTIN_in, Lys_in1, Lys_in2, Lys_in3, VAL_in, LEU_in, GL_in_out, ETH_in_out, LLAC_in_out, Propionate_in_out, Formate_in_out, LAC_in_out, ACGAM_in, FE2abc, FUMt2_2, MALt2_2, SUCCt2_2, GAM_in, rbtT, LysTd, thfC_1

Subsystem: Transport Extracellular